Exchange and demand reactions in Amphibacillus xylanus NBRC 15112
Subsystem of KBase model GCF_000307165.1, a genome-scale metabolic model of Amphibacillus xylanus NBRC 15112. It holds 86 reactions.

Boundary reactions, extracellular space, leaves the system: Gly-Gln; ARSENOBETAINE; Amylotriose; BET; Gly-Cys; D-Mannitol; L-methionine R-oxide; Gly-Met; Spermidine; Maltohexaose; chromate; gly-asp-L; N-Acetyl-D-glucosamine; CELB; Butyro-betaine; Gly-Phe; Ornithine; Thyminose; D-Methionine; Sorbitol; Hg2+; Sucrose; Maltose; Ala-His; Uracil; Ursin; Cys-Gly; L-Glutamine; L-Valine; Ala-Gln; Cd2+; BIOT; L-alanylglycine; Ala-Leu; L-Methionine S-oxide; GLUM; L-Arabinose; Pb; L-Methionine; CO2; L-Arginine; Gly-Tyr; Riboflavin; Galactose; ala-L-asp-L; Gly-Leu; ala-L-glu-L; gly-glu-L; met-L-ala-L; L-Tryptophan; Xylose; Aminoethanol; L-Leucine; 4-Hydroxy-benzylalcohol; D-Ribose; gly-pro-L; Putrescine; TRHL; Glycine; Salicin; L-Isoleucine; Dulcose; D-Mannose; HYXN; ala-L-Thr-L; crotonobetaine; gly-asn-L; D-Fructose.

Boundary reactions, extracellular space, both ways: Ca2+; O2; H+; Sulfate; Cl-; Mn2+; fe3; K+; Co2+; Phosphate; Cu2+; Zn2+; Mg; D-Glucose; NH3; Na+; H2O.

Boundary reactions, cytosol, leaves the system: Biomass.